342942.7 (emmamglass/ProbioticsAndWomensHealth): Glucosinolate biosynthesis
Organism: Mediterraneibacter glycyrrhizinilyticus
6 reactions and 1 gene.
The model file names no subsystems; reactions are grouped by the subsystem or pathway that their identifiers have in BiGG, VMH, KEGG or MetaCyc, so a group may be only a fragment of its pathway.
Identifiers like rgn:RGna_05705 are KEGG genes, often of other species, which seem to stand in for this genome's matching genes.

reaction | equation | compartment | EC | gene rule | PMID
rxn13975_c: 2-(2'-methylthio)ethylmalate hydroxymutase | 2-(2'-Methylthio)ethylmalate <-> 3-(2'-Methylthio)ethylmalate | cytosol | 5.4.4.- | rgn:RGna_05705 | -
rxn14156_c: 2-(3'-methylthio)heptylmalate hydroxymutase | 2-(7'-Methylthio)heptylmalate <-> 3-(7'-Methylthio)heptylmalate | cytosol | 5.4.4.- | rgn:RGna_05705 | -
rxn14059_c: 2-(3'-methylthio)butylmalate hydroxymutase | 2-(4'-Methylthio)butylmalate <-> 3-(4'-Methylthio)butylmalate | cytosol | 5.4.4.- | rgn:RGna_05705 | -
rxn14278_c: 2-(3'-methylthio)pentylmalate hydroxymutase | 2-(5'-Methylthio)pentylmalate <-> 3-(5'-Methylthio)pentylmalate | cytosol | 5.4.4.- | rgn:RGna_05705 | -
rxn13995_c: 2-(3'-methylthio)hexylmalate hydroxymutase | 2-(6'-Methylthio)hexylmalate <-> 3-(6'-Methylthio)hexylmalate | cytosol | 5.4.4.- | rgn:RGna_05705 | -
rxn14248_c: 2-(3'-methylthio)propylmalate hydroxymutase | 2-(3'-Methylthio)propylmalate <-> 3-(3'-Methylthio)propylmalate | cytosol | 5.4.4.- | rgn:RGna_05705 | -